84112.437 (emmamglass/ProbioticsAndWomensHealth): Transport
Organism: Eggerthella lenta
42 reactions.
The model file names no subsystems; reactions are grouped by the subsystem or pathway that their identifiers have in BiGG, VMH, KEGG or MetaCyc, so a group may be only a fragment of its pathway.

1. Nitrite Transport In Via Proton Symport, Reversible
   Nitrite [extracellular] + H+ [extracellular] <=> H+ [cytosol] + Nitrite [cytosol]

2. TRANS-RXN-227.cm
   Citrulline [extracellular] <=> Citrulline [cytosol]

3. Oxaloacetate Decarboxylase (na pump)
   Oxaloacetate [extracellular] + 2 Na+ [extracellular] + H+ [extracellular] <=> 2 Na+ [cytosol] + CO2 [cytosol] + Pyruvate [cytosol]

4. Cotransport of L-leucine and H+
   2 L-Leucine [extracellular] + 2 H+ [extracellular] <=> 2 H+ [cytosol] + 2 L-Leucine [cytosol]

5. Cotransport of L-methionine and H+
   2 L-Methionine [extracellular] + 2 H+ [extracellular] <=> 2 L-Methionine [cytosol] + 2 H+ [cytosol]

6. Nitrite Reductase, EC 1.7.2.2
   3 methymenaquinol 7 [extracellular] + H+ [extracellular] + Nitrite [extracellular] <=> 3 methylmenaquinone 7 [cytosol] + 2 H2O [cytosol] + NH3 [cytosol]

7. Tetrathionate Reductase
   Tetrathionate [extracellular] + methymenaquinol 7 [extracellular] <=> 2 H2S2O3 [cytosol] + methylmenaquinone 7 [cytosol]

8. Riboflavin permease
   Riboflavin [extracellular] <=> Riboflavin [cytosol]

9. Fructose transport via PEP:Pyr PTS (f6p generating)
   D-Fructose [extracellular] + Phosphoenolpyruvate [cytosol] => Pyruvate [cytosol] + D-fructose-6-phosphate [cytosol]

10. D-Fructose 6-phosphate transport via proton symport
   D-fructose-6-phosphate [extracellular] + H+ [extracellular] <=> H+ [cytosol] + D-fructose-6-phosphate [cytosol]

11. Fructose-6-phosphate transport via phosphate antiport
   D-fructose-6-phosphate [extracellular] + 2 Phosphate [extracellular] <=> 2 Phosphate [cytosol] + D-fructose-6-phosphate [cytosol]

12. Monosaccharide-Transporting Atpase, EC 3.6.3.17
   Thyminose [extracellular] + H2O [extracellular] + ATP [cytosol] => ADP [cytosol] + Phosphate [cytosol] + H+ [cytosol] + Thyminose [cytosol]

13. Thiamine Transport Via Abc System, EC 7.6.2.p
   Thiamin [extracellular] + H2O [extracellular] + ATP [cytosol] => ADP [cytosol] + Phosphate [cytosol] + H+ [cytosol] + Thiamin [cytosol]

14. Mg2+-Importing Atpase, EC 3.6.3.2, 7.2.2.m
   H2O [extracellular] + ATP [cytosol] + Mg [extracellular] => ADP [cytosol] + Phosphate [cytosol] + H+ [cytosol] + Mg [cytosol]

15. Nonpolar-Amino-Acid-Transporting Atpase, EC 3.6.3.22
   L-Valine [extracellular] + H2O [extracellular] + ATP [cytosol] => ADP [cytosol] + Phosphate [cytosol] + H+ [cytosol] + L-Valine [cytosol]

16. JM_Cre_733
   Oxaloacetate [extracellular] + H+ [extracellular] + Citrate [extracellular] <=> Oxaloacetate [cytosol] + H+ [cytosol] + Citrate [cytosol]

17. Rxnbwi-115367.Ce
   Co2+ [extracellular] + H2O [extracellular] + ATP [cytosol] <=> ADP [cytosol] + Phosphate [cytosol] + H+ [cytosol] + Co2+ [cytosol]

18. calcium (Ca+2) transport via diffusion (extracellular to periplasm)
   Ca2+ [extracellular] <=> Ca2+ [cytosol]

19. Vitamin B6 Transport (Plasma Membrane)
   Pyridoxol [extracellular] <=> Pyridoxol [cytosol]

20. TRANS-RXN0-240.cp
   BIOT [extracellular] <=> BIOT [cytosol]

21. adenosine transport via diffusion (extracellular to periplasm)
   Adenosine [extracellular] <=> Adenosine [cytosol]

22. Folate Transport (Plasma Membrane)
   Folate [extracellular] <=> Folate [cytosol]

23. Light_rxn_1
   2 NADPH [cytosol] + O2 [cytosol] + 14 H+ [cytosol] => 2 H2O [extracellular] + 2 NADP [cytosol] + 12 H+ [extracellular]

24. tryptophan uptake
   L-Tryptophan [extracellular] <=> L-Tryptophan [cytosol]

25. Cotransport of L-phenylalanine and H+
   2 L-Phenylalanine [extracellular] + 2 H+ [extracellular] <=> 2 L-Phenylalanine [cytosol] + 2 H+ [cytosol]

26. Nonpolar-Amino-Acid-Transporting Atpase, EC 3.6.3.22
   L-Proline [extracellular] + H2O [extracellular] + ATP [cytosol] => ADP [cytosol] + Phosphate [cytosol] + H+ [cytosol] + L-Proline [cytosol]

27. Pantothenate transport via diffusion (extracellular to periplasm)
   PAN [extracellular] <=> PAN [cytosol]

28. Chloride/Proton Antiport
   2 Cl- [extracellular] + H+ [extracellular] <=> H+ [cytosol] + 2 Cl- [cytosol]

29. manganese transport in via permease (no H+)
   Mn2+ [extracellular] <=> Mn2+ [cytosol]

30. Cotransport of L-histidine and H+
   2 H+ [extracellular] + 2 L-Histidine [extracellular] <=> 2 H+ [cytosol] + 2 L-Histidine [cytosol]

31. L-isoleucine transport via diffusion (extracellular to periplasm)
   L-Isoleucine [extracellular] <=> L-Isoleucine [cytosol]

32. aspartate-glutamate peroxisomal shuttle
   L-Glutamate [extracellular] + L-Aspartate [extracellular] <=> L-Glutamate [cytosol] + L-Aspartate [cytosol]

33. L-tyrosine transport via diffusion (extracellular to periplasm)
   L-Tyrosine [extracellular] <=> L-Tyrosine [cytosol]

34. L-threonine transport via diffusion (extracellular to periplasm)
   L-Threonine [extracellular] <=> L-Threonine [cytosol]

35. Cotransport of L-cysteine and H+
   2 H+ [extracellular] + 2 L-Cysteine [extracellular] <=> 2 H+ [cytosol] + 2 L-Cysteine [cytosol]

36. Cotransport of L-alanine and H+
   2 L-Alanine [extracellular] + 2 H+ [extracellular] <=> 2 L-Alanine [cytosol] + 2 H+ [cytosol]

37. sodium independent glutamine/arginine exchange
   L-Arginine [extracellular] + L-Glutamine [extracellular] <=> L-Arginine [cytosol] + L-Glutamine [cytosol]

38. Cotransport of L-glycine and H+
   2 Glycine [extracellular] + 2 H+ [extracellular] <=> 2 Glycine [cytosol] + 2 H+ [cytosol]

39. Cotransport of L-serine and H+
   2 L-Serine [extracellular] + 2 H+ [extracellular] <=> 2 L-Serine [cytosol] + 2 H+ [cytosol]

40. L-lysine transport via diffusion (extracellular to periplasm)
   L-Lysine [extracellular] <=> L-Lysine [cytosol]

41. Asparagine/Na+ symporter
   L-Asparagine [extracellular] + Na+ [extracellular] <=> L-Asparagine [cytosol] + Na+ [cytosol]

42. D-Glucose Transport Via Pep:Pyr Pts
   D-Glucose [extracellular] + Phosphoenolpyruvate [cytosol] => Pyruvate [cytosol] + D-glucose-6-phosphate [cytosol]